# Metabolic pathways - Polaromonas sp. SP1 (part 1 of 8)
KEGG pathway pos01100
Organism: Polaromonas sp. SP1 (Prokaryotes > Bacteria > Betaproteobacteria > Polaromonas)
Projected from a reference pathway through KEGG orthologs, so not all of it need apply to this organism.
Class: Pathway map

[Fatty acid biosynthesis, elongation (module M00083, complete in this genome)]
(1) Acetyl-[acyl-carrier protein] + Malonyl-[acyl-carrier protein] <=> Acetoacetyl-[acp]. Acetyl-[acyl-carrier protein] + Malonyl-[acyl-carrier protein] <=> Acetoacetyl-[acp] + CO2 + Acyl-carrier protein (R04355, EC 2.3.1.179). Catalysed by 3-oxoacyl-[acyl-carrier-protein] synthase II: fabF (DT070_12170).
(2) Acetoacetyl-[acp] <=> (3R)-3-Hydroxybutanoyl-[acyl-carrier protein]. (3R)-3-Hydroxybutanoyl-[acyl-carrier protein] + NADP+ <=> Acetoacetyl-[acp] + NADPH + H+ (R04533, EC 1.1.1.100). Catalysed by 3-oxoacyl-[acyl-carrier protein] reductase: DT070_06315, DT070_11395, DT070_12160, DT070_13130, DT070_15685, DT070_17915.
(3) (3R)-3-Hydroxybutanoyl-[acyl-carrier protein] <=> But-2-enoyl-[acyl-carrier protein]. (3R)-3-Hydroxybutanoyl-[acyl-carrier protein] <=> But-2-enoyl-[acyl-carrier protein] + H2O (R04428, EC 4.2.1.59). Catalysed by 3-hydroxyacyl-[acyl-carrier-protein] dehydratase: fabZ (DT070_18525).
(4) But-2-enoyl-[acyl-carrier protein] <=> Butyryl-[acp]. Butyryl-[acp] + NAD+ <=> But-2-enoyl-[acyl-carrier protein] + NADH + H+ (R04429, EC 1.3.1.9). Catalysed by enoyl-[acyl-carrier protein] reductase I: DT070_16345. Alternatively: Butyryl-[acp] + NADP+ <=> But-2-enoyl-[acyl-carrier protein] + NADPH + H+ (R04430, EC 1.3.1.10). Catalysed by enoyl-[acyl-carrier protein] reductase I: DT070_16345.
(5) Butyryl-[acp] + Malonyl-[acyl-carrier protein] <=> 3-Oxohexanoyl-[acp]. Butyryl-[acp] + Malonyl-[acyl-carrier protein] <=> 3-Oxohexanoyl-[acp] + CO2 + Acyl-carrier protein (R04952, EC 2.3.1.179). Catalysed by 3-oxoacyl-[acyl-carrier-protein] synthase II: fabF.
(6) 3-Oxohexanoyl-[acp] <=> (3R)-3-Hydroxyhexanoyl-[acyl-carrier protein]. (3R)-3-Hydroxyhexanoyl-[acyl-carrier protein] + NADP+ <=> 3-Oxohexanoyl-[acp] + NADPH + H+ (R04953, EC 1.1.1.100). Catalysed by 3-oxoacyl-[acyl-carrier protein] reductase: DT070_06315, DT070_11395, DT070_12160, DT070_13130, DT070_15685, DT070_17915.
(7) (3R)-3-Hydroxyhexanoyl-[acyl-carrier protein] <=> trans-Hex-2-enoyl-[acp]. (3R)-3-Hydroxyhexanoyl-[acyl-carrier protein] <=> trans-Hex-2-enoyl-[acp] + H2O (R04954, EC 4.2.1.59). Catalysed by 3-hydroxyacyl-[acyl-carrier-protein] dehydratase: fabZ.
(8) trans-Hex-2-enoyl-[acp] <=> Hexanoyl-[acp]. Hexanoyl-[acp] + NAD+ <=> trans-Hex-2-enoyl-[acp] + NADH + H+ (R04955, EC 1.3.1.9). Catalysed by enoyl-[acyl-carrier protein] reductase I: DT070_16345. Alternatively: Hexanoyl-[acp] + NADP+ <=> trans-Hex-2-enoyl-[acp] + NADPH + H+ (R04956, EC 1.3.1.10). Catalysed by enoyl-[acyl-carrier protein] reductase I: DT070_16345.
(9) Hexanoyl-[acp] + Malonyl-[acyl-carrier protein] <=> 3-Oxooctanoyl-[acp]. Hexanoyl-[acp] + Malonyl-[acyl-carrier protein] <=> 3-Oxooctanoyl-[acp] + CO2 + Acyl-carrier protein (R04957, EC 2.3.1.179). Catalysed by 3-oxoacyl-[acyl-carrier-protein] synthase II: fabF.
(10) 3-Oxooctanoyl-[acp] <=> (3R)-3-Hydroxyoctanoyl-[acyl-carrier protein]. (3R)-3-Hydroxyoctanoyl-[acyl-carrier protein] + NADP+ <=> 3-Oxooctanoyl-[acp] + NADPH + H+ (R04536, EC 1.1.1.100). Catalysed by 3-oxoacyl-[acyl-carrier protein] reductase: DT070_06315, DT070_11395, DT070_12160, DT070_13130, DT070_15685, DT070_17915.
(11) (3R)-3-Hydroxyoctanoyl-[acyl-carrier protein] <=> trans-Oct-2-enoyl-[acp]. (3R)-3-Hydroxyoctanoyl-[acyl-carrier protein] <=> trans-Oct-2-enoyl-[acp] + H2O (R04537, EC 4.2.1.59). Catalysed by 3-hydroxyacyl-[acyl-carrier-protein] dehydratase: fabZ.
(12) trans-Oct-2-enoyl-[acp] <=> Octanoyl-[acp]. Octanoyl-[acp] + NAD+ <=> trans-Oct-2-enoyl-[acp] + NADH + H+ (R04958, EC 1.3.1.9). Catalysed by enoyl-[acyl-carrier protein] reductase I: DT070_16345. Alternatively: Octanoyl-[acp] + NADP+ <=> trans-Oct-2-enoyl-[acp] + NADPH + H+ (R04959, EC 1.3.1.10). Catalysed by enoyl-[acyl-carrier protein] reductase I: DT070_16345.
(13) Octanoyl-[acp] + Malonyl-[acyl-carrier protein] <=> 3-Oxodecanoyl-[acp]. Octanoyl-[acp] + Malonyl-[acyl-carrier protein] <=> 3-Oxodecanoyl-[acp] + CO2 + Acyl-carrier protein (R04960, EC 2.3.1.179). Catalysed by 3-oxoacyl-[acyl-carrier-protein] synthase II: fabF.
(14) 3-Oxodecanoyl-[acp] <=> (3R)-3-Hydroxydecanoyl-[acyl-carrier protein]. (3R)-3-Hydroxydecanoyl-[acyl-carrier protein] + NADP+ <=> 3-Oxodecanoyl-[acp] + NADPH (R04534, EC 1.1.1.100). Catalysed by 3-oxoacyl-[acyl-carrier protein] reductase: DT070_06315, DT070_11395, DT070_12160, DT070_13130, DT070_15685, DT070_17915.
(15) (3R)-3-Hydroxydecanoyl-[acyl-carrier protein] <=> trans-Dec-2-enoyl-[acp]. (3R)-3-Hydroxydecanoyl-[acyl-carrier protein] <=> trans-Dec-2-enoyl-[acp] + H2O (R04535, EC 4.2.1.59). Catalysed by 3-hydroxyacyl-[acyl-carrier-protein] dehydratase: fabZ.
(16) trans-Dec-2-enoyl-[acp] <=> Decanoyl-[acp]. Decanoyl-[acp] + NAD+ <=> trans-Dec-2-enoyl-[acp] + NADH + H+ (R04961, EC 1.3.1.9). Catalysed by enoyl-[acyl-carrier protein] reductase I: DT070_16345. Alternatively: Decanoyl-[acp] + NADP+ <=> trans-Dec-2-enoyl-[acp] + NADPH + H+ (R04962, EC 1.3.1.10). Catalysed by enoyl-[acyl-carrier protein] reductase I: DT070_16345.
(17) Decanoyl-[acp] + Malonyl-[acyl-carrier protein] <=> 3-Oxododecanoyl-[acp]. Decanoyl-[acp] + Malonyl-[acyl-carrier protein] <=> 3-Oxododecanoyl-[acp] + CO2 + Acyl-carrier protein (R04963, EC 2.3.1.179). Catalysed by 3-oxoacyl-[acyl-carrier-protein] synthase II: fabF.
(18) 3-Oxododecanoyl-[acp] <=> (3R)-3-Hydroxydodecanoyl-[acyl-carrier protein]. (3R)-3-Hydroxydodecanoyl-[acyl-carrier protein] + NADP+ <=> 3-Oxododecanoyl-[acp] + NADPH + H+ (R04964, EC 1.1.1.100). Catalysed by 3-oxoacyl-[acyl-carrier protein] reductase: DT070_06315, DT070_11395, DT070_12160, DT070_13130, DT070_15685, DT070_17915.
(19) (3R)-3-Hydroxydodecanoyl-[acyl-carrier protein] <=> trans-Dodec-2-enoyl-[acp]. (3R)-3-Hydroxydodecanoyl-[acyl-carrier protein] <=> trans-Dodec-2-enoyl-[acp] + H2O (R04965, EC 4.2.1.59). Catalysed by 3-hydroxyacyl-[acyl-carrier-protein] dehydratase: fabZ.
(20) trans-Dodec-2-enoyl-[acp] <=> Dodecanoyl-[acyl-carrier protein]. Dodecanoyl-[acyl-carrier protein] + NAD+ <=> trans-Dodec-2-enoyl-[acp] + NADH + H+ (R04724, EC 1.3.1.9). Catalysed by enoyl-[acyl-carrier protein] reductase I: DT070_16345. Alternatively: Dodecanoyl-[acyl-carrier protein] + NADP+ <=> trans-Dodec-2-enoyl-[acp] + NADPH + H+ (R04725, EC 1.3.1.10). Catalysed by enoyl-[acyl-carrier protein] reductase I: DT070_16345.
(21) Dodecanoyl-[acyl-carrier protein] + Malonyl-[acyl-carrier protein] <=> 3-Oxotetradecanoyl-[acp]. Dodecanoyl-[acyl-carrier protein] + Malonyl-[acyl-carrier protein] <=> 3-Oxotetradecanoyl-[acp] + CO2 + Acyl-carrier protein (R04726, EC 2.3.1.179). Catalysed by 3-oxoacyl-[acyl-carrier-protein] synthase II: fabF.
(22) 3-Oxotetradecanoyl-[acp] <=> (3R)-3-Hydroxytetradecanoyl-[acyl-carrier protein]. (3R)-3-Hydroxytetradecanoyl-[acyl-carrier protein] + NADP+ <=> 3-Oxotetradecanoyl-[acp] + NADPH + H+ (R04566, EC 1.1.1.100). Catalysed by 3-oxoacyl-[acyl-carrier protein] reductase: DT070_06315, DT070_11395, DT070_12160, DT070_13130, DT070_15685, DT070_17915.
(23) (3R)-3-Hydroxytetradecanoyl-[acyl-carrier protein] <=> trans-Tetradec-2-enoyl-[acp]. (3R)-3-Hydroxytetradecanoyl-[acyl-carrier protein] <=> trans-Tetradec-2-enoyl-[acp] + H2O (R04568, EC 4.2.1.59). Catalysed by 3-hydroxyacyl-[acyl-carrier-protein] dehydratase: fabZ.
(24) trans-Tetradec-2-enoyl-[acp] <=> Tetradecanoyl-[acp]. Tetradecanoyl-[acp] + NAD+ <=> trans-Tetradec-2-enoyl-[acp] + NADH + H+ (R04966, EC 1.3.1.9). Catalysed by enoyl-[acyl-carrier protein] reductase I: DT070_16345. Alternatively: Tetradecanoyl-[acp] + NADP+ <=> trans-Tetradec-2-enoyl-[acp] + NADPH + H+ (R04967, EC 1.3.1.10). Catalysed by enoyl-[acyl-carrier protein] reductase I: DT070_16345.
(25) Tetradecanoyl-[acp] + Malonyl-[acyl-carrier protein] <=> 3-Oxohexadecanoyl-[acp]. Tetradecanoyl-[acp] + Malonyl-[acyl-carrier protein] <=> 3-Oxohexadecanoyl-[acp] + CO2 + Acyl-carrier protein (R04968, EC 2.3.1.179). Catalysed by 3-oxoacyl-[acyl-carrier-protein] synthase II: fabF.
(26) 3-Oxohexadecanoyl-[acp] <=> (3R)-3-Hydroxypalmitoyl-[acyl-carrier protein]. (3R)-3-Hydroxypalmitoyl-[acyl-carrier protein] + NADP+ <=> 3-Oxohexadecanoyl-[acp] + NADPH + H+ (R04543, EC 1.1.1.100). Catalysed by 3-oxoacyl-[acyl-carrier protein] reductase: DT070_06315, DT070_11395, DT070_12160, DT070_13130, DT070_15685, DT070_17915.
(27) (3R)-3-Hydroxypalmitoyl-[acyl-carrier protein] <=> trans-Hexadec-2-enoyl-[acp]. (3R)-3-Hydroxypalmitoyl-[acyl-carrier protein] <=> trans-Hexadec-2-enoyl-[acp] + H2O (R04544, EC 4.2.1.59). Catalysed by 3-hydroxyacyl-[acyl-carrier-protein] dehydratase: fabZ.
(28) trans-Hexadec-2-enoyl-[acp] <=> Hexadecanoyl-[acp]. Hexadecanoyl-[acp] + NAD+ <=> trans-Hexadec-2-enoyl-[acp] + NADH + H+ (R04969, EC 1.3.1.9). Catalysed by enoyl-[acyl-carrier protein] reductase I: DT070_16345. Alternatively: Hexadecanoyl-[acp] + NADP+ <=> trans-Hexadec-2-enoyl-[acp] + NADPH + H+ (R04970, EC 1.3.1.10). Catalysed by enoyl-[acyl-carrier protein] reductase I: DT070_16345.

[beta-Oxidation (module M00087, complete in this genome)]
(1) Palmitoyl-CoA <=> trans-Hexadec-2-enoyl-CoA. Palmitoyl-CoA + FAD <=> trans-Hexadec-2-enoyl-CoA + FADH2 (R01279, EC 1.3.8.7, 1.3.8.8, 1.3.99.-). Catalysed by acyl-CoA dehydrogenase: DT070_03195, DT070_04450, DT070_09310, DT070_17640; long-chain-acyl-CoA dehydrogenase: DT070_17900; acyl-CoA dehydrogenase: DT070_19730.
(2) trans-Hexadec-2-enoyl-CoA <=> (S)-3-Hydroxyhexadecanoyl-CoA. (S)-3-Hydroxyhexadecanoyl-CoA <=> trans-Hexadec-2-enoyl-CoA + H2O (R04738, EC 4.2.1.17). Catalysed by enoyl-CoA hydratase: DT070_02670; 3-hydroxyacyl-CoA dehydrogenase / enoyl-CoA hydratase / 3-hydroxybutyryl-CoA epimerase: DT070_17910.
(3) (S)-3-Hydroxyhexadecanoyl-CoA <=> 3-Oxopalmitoyl-CoA. (S)-3-Hydroxyhexadecanoyl-CoA + NAD+ <=> 3-Oxopalmitoyl-CoA + NADH + H+ (R04737, EC 1.1.1.35). Catalysed by 3-hydroxyacyl-CoA dehydrogenase / enoyl-CoA hydratase / 3-hydroxybutyryl-CoA epimerase: DT070_17910; 3-hydroxyacyl-CoA dehydrogenase: DT070_03325, DT070_17040.
(4) 3-Oxopalmitoyl-CoA <=> Tetradecanoyl-CoA + Acetyl-CoA. Tetradecanoyl-CoA + Acetyl-CoA <=> CoA + 3-Oxopalmitoyl-CoA (R03991, EC 2.3.1.16). Catalysed by acetyl-CoA acyltransferase: DT070_03315, DT070_17035.
(5) Tetradecanoyl-CoA <=> trans-Tetradec-2-enoyl-CoA. Tetradecanoyl-CoA + FAD <=> trans-Tetradec-2-enoyl-CoA + FADH2 (R03990, EC 1.3.8.7, 1.3.8.8, 1.3.99.-). Catalysed by acyl-CoA dehydrogenase: DT070_03195, DT070_04450, DT070_09310, DT070_17640; long-chain-acyl-CoA dehydrogenase: DT070_17900; acyl-CoA dehydrogenase: DT070_19730.
(6) trans-Tetradec-2-enoyl-CoA <=> (S)-3-Hydroxytetradecanoyl-CoA. (S)-3-Hydroxytetradecanoyl-CoA <=> trans-Tetradec-2-enoyl-CoA + H2O (R04740, EC 4.2.1.17). Catalysed by enoyl-CoA hydratase: DT070_02670; 3-hydroxyacyl-CoA dehydrogenase / enoyl-CoA hydratase / 3-hydroxybutyryl-CoA epimerase: DT070_17910.
(7) (S)-3-Hydroxytetradecanoyl-CoA <=> 3-Oxotetradecanoyl-CoA. (S)-3-Hydroxytetradecanoyl-CoA + NAD+ <=> 3-Oxotetradecanoyl-CoA + NADH (R04739, EC 1.1.1.35). Catalysed by 3-hydroxyacyl-CoA dehydrogenase / enoyl-CoA hydratase / 3-hydroxybutyryl-CoA epimerase: DT070_17910; 3-hydroxyacyl-CoA dehydrogenase: DT070_03325, DT070_17040.
(8) 3-Oxotetradecanoyl-CoA <=> Lauroyl-CoA + Acetyl-CoA. Lauroyl-CoA + Acetyl-CoA <=> CoA + 3-Oxotetradecanoyl-CoA (R03858, EC 2.3.1.16). Catalysed by acetyl-CoA acyltransferase: DT070_03315, DT070_17035.
(9) Lauroyl-CoA <=> 2-trans-Dodecenoyl-CoA. Lauroyl-CoA + FAD <=> 2-trans-Dodecenoyl-CoA + FADH2 (R03857, EC 1.3.8.7, 1.3.8.8, 1.3.99.-). Catalysed by acyl-CoA dehydrogenase: DT070_03195, DT070_04450, DT070_09310, DT070_17640; long-chain-acyl-CoA dehydrogenase: DT070_17900; acyl-CoA dehydrogenase: DT070_19730.
(10) 2-trans-Dodecenoyl-CoA <=> (S)-3-Hydroxydodecanoyl-CoA. (S)-3-Hydroxydodecanoyl-CoA <=> 2-trans-Dodecenoyl-CoA + H2O (R04170, EC 4.2.1.17). Catalysed by enoyl-CoA hydratase: DT070_02670; 3-hydroxyacyl-CoA dehydrogenase / enoyl-CoA hydratase / 3-hydroxybutyryl-CoA epimerase: DT070_17910.
(11) (S)-3-Hydroxydodecanoyl-CoA <=> 3-Oxododecanoyl-CoA. (S)-3-Hydroxydodecanoyl-CoA + NAD+ <=> 3-Oxododecanoyl-CoA + NADH + H+ (R04741, EC 1.1.1.35). Catalysed by 3-hydroxyacyl-CoA dehydrogenase / enoyl-CoA hydratase / 3-hydroxybutyryl-CoA epimerase: DT070_17910; 3-hydroxyacyl-CoA dehydrogenase: DT070_03325, DT070_17040.
(12) 3-Oxododecanoyl-CoA <=> Decanoyl-CoA + Acetyl-CoA. Decanoyl-CoA + Acetyl-CoA <=> CoA + 3-Oxododecanoyl-CoA (R04742, EC 2.3.1.16). Catalysed by acetyl-CoA acyltransferase: DT070_03315, DT070_17035.
(13) Decanoyl-CoA <=> trans-Dec-2-enoyl-CoA. Decanoyl-CoA + FAD <=> trans-Dec-2-enoyl-CoA + FADH2 (R04754, EC 1.3.8.7, 1.3.8.8, 1.3.99.-). Catalysed by acyl-CoA dehydrogenase: DT070_03195, DT070_04450, DT070_09310, DT070_17640; long-chain-acyl-CoA dehydrogenase: DT070_17900; acyl-CoA dehydrogenase: DT070_19730.
(14) trans-Dec-2-enoyl-CoA <=> (S)-Hydroxydecanoyl-CoA. (S)-Hydroxydecanoyl-CoA <=> trans-Dec-2-enoyl-CoA + H2O (R04744, EC 4.2.1.17). Catalysed by enoyl-CoA hydratase: DT070_02670; 3-hydroxyacyl-CoA dehydrogenase / enoyl-CoA hydratase / 3-hydroxybutyryl-CoA epimerase: DT070_17910.
(15) (S)-Hydroxydecanoyl-CoA <=> 3-Oxodecanoyl-CoA. (S)-Hydroxydecanoyl-CoA + NAD+ <=> 3-Oxodecanoyl-CoA + NADH + H+ (R04743, EC 1.1.1.35). Catalysed by 3-hydroxyacyl-CoA dehydrogenase: DT070_03325, DT070_17040.
(16) 3-Oxodecanoyl-CoA <=> Octanoyl-CoA + Acetyl-CoA. Octanoyl-CoA + Acetyl-CoA <=> CoA + 3-Oxodecanoyl-CoA (R03778, EC 2.3.1.16). Catalysed by acetyl-CoA acyltransferase: DT070_03315, DT070_17035.
(17) Octanoyl-CoA <=> trans-Oct-2-enoyl-CoA. Octanoyl-CoA + FAD <=> trans-Oct-2-enoyl-CoA + FADH2 (R03777, EC 1.3.8.7, 1.3.8.8, 1.3.99.-). Catalysed by acyl-CoA dehydrogenase: DT070_03195, DT070_04450, DT070_09310, DT070_17640; long-chain-acyl-CoA dehydrogenase: DT070_17900; acyl-CoA dehydrogenase: DT070_19730.
(18) trans-Oct-2-enoyl-CoA <=> (S)-3-Hydroxyoctanoyl-CoA. (S)-3-Hydroxyoctanoyl-CoA <=> trans-Oct-2-enoyl-CoA + H2O (R04746, EC 4.2.1.17). Catalysed by enoyl-CoA hydratase: DT070_02670; 3-hydroxyacyl-CoA dehydrogenase / enoyl-CoA hydratase / 3-hydroxybutyryl-CoA epimerase: DT070_17910.
(19) (S)-3-Hydroxyoctanoyl-CoA <=> 3-Oxooctanoyl-CoA. (S)-3-Hydroxyoctanoyl-CoA + NAD+ <=> 3-Oxooctanoyl-CoA + NADH + H+ (R04745, EC 1.1.1.35). Catalysed by 3-hydroxyacyl-CoA dehydrogenase / enoyl-CoA hydratase / 3-hydroxybutyryl-CoA epimerase: DT070_17910; 3-hydroxyacyl-CoA dehydrogenase: DT070_03325, DT070_17040.
(20) 3-Oxooctanoyl-CoA <=> Hexanoyl-CoA + Acetyl-CoA. Hexanoyl-CoA + Acetyl-CoA <=> CoA + 3-Oxooctanoyl-CoA (R04747, EC 2.3.1.16). Catalysed by acetyl-CoA acyltransferase: DT070_03315, DT070_17035.
(21) Hexanoyl-CoA <=> trans-Hex-2-enoyl-CoA. Hexanoyl-CoA + FAD <=> trans-Hex-2-enoyl-CoA + FADH2 (R04751, EC 1.3.8.1, 1.3.8.7, 1.3.8.8, 1.3.99.-). Catalysed by butyryl-CoA dehydrogenase: DT070_09240; acyl-CoA dehydrogenase: DT070_03195, DT070_04450, DT070_09310, DT070_17640; long-chain-acyl-CoA dehydrogenase: DT070_17900; acyl-CoA dehydrogenase: DT070_19730.
(22) trans-Hex-2-enoyl-CoA <=> (S)-Hydroxyhexanoyl-CoA. (S)-Hydroxyhexanoyl-CoA <=> trans-Hex-2-enoyl-CoA + H2O (R04749, EC 4.2.1.17). Catalysed by enoyl-CoA hydratase: DT070_02670; 3-hydroxyacyl-CoA dehydrogenase / enoyl-CoA hydratase / 3-hydroxybutyryl-CoA epimerase: DT070_17910.
(23) (S)-Hydroxyhexanoyl-CoA <=> 3-Oxohexanoyl-CoA. (S)-Hydroxyhexanoyl-CoA + NAD+ <=> 3-Oxohexanoyl-CoA + NADH + H+ (R04748, EC 1.1.1.35). Catalysed by 3-hydroxyacyl-CoA dehydrogenase / enoyl-CoA hydratase / 3-hydroxybutyryl-CoA epimerase: DT070_17910; 3-hydroxyacyl-CoA dehydrogenase: DT070_03325, DT070_17040.
(24) 3-Oxohexanoyl-CoA <=> Butanoyl-CoA + Acetyl-CoA. Acetyl-CoA + Butanoyl-CoA <=> CoA + 3-Oxohexanoyl-CoA (R01177, EC 2.3.1.16, 2.3.1.9). Catalysed by acetyl-CoA C-acetyltransferase: DT070_09230, DT070_17905, DT070_19505; acetyl-CoA acyltransferase: DT070_03315, DT070_17035.
(25) Butanoyl-CoA <=> Crotonoyl-CoA. Butanoyl-CoA + FAD <=> FADH2 + Crotonoyl-CoA (R01175, EC 1.3.8.1, 1.3.8.7, 1.3.99.-). Catalysed by butyryl-CoA dehydrogenase: DT070_09240; acyl-CoA dehydrogenase: DT070_03195, DT070_04450, DT070_09310, DT070_17640; acyl-CoA dehydrogenase: DT070_19730.
(26) Crotonoyl-CoA <=> (S)-3-Hydroxybutanoyl-CoA. (S)-3-Hydroxybutanoyl-CoA <=> Crotonoyl-CoA + H2O (R03026, EC 4.2.1.150, 4.2.1.17). Catalysed by enoyl-CoA hydratase: DT070_02670; short-chain-enoyl-CoA hydratase: DT070_04115; 3-hydroxyacyl-CoA dehydrogenase / enoyl-CoA hydratase / 3-hydroxybutyryl-CoA epimerase: DT070_17910.
(27) (S)-3-Hydroxybutanoyl-CoA <=> Acetoacetyl-CoA. (S)-3-Hydroxybutanoyl-CoA + NAD+ <=> Acetoacetyl-CoA + NADH + H+ (R01975, EC 1.1.1.35). Catalysed by 3-hydroxyacyl-CoA dehydrogenase / enoyl-CoA hydratase / 3-hydroxybutyryl-CoA epimerase: DT070_17910; 3-hydroxyacyl-CoA dehydrogenase: DT070_03325, DT070_17040.
(28) Acetoacetyl-CoA <=> Acetyl-CoA. 2 Acetyl-CoA <=> CoA + Acetoacetyl-CoA (R00238, EC 2.3.1.16, 2.3.1.9). Catalysed by acetyl-CoA C-acetyltransferase: DT070_09230, DT070_17905, DT070_19505; acetyl-CoA acyltransferase: DT070_03315, DT070_17035.

[Tetrahydrofolate biosynthesis, GTP => THF (module M00126, complete in this genome)]
(1) GTP <=> Formamidopyrimidine nucleoside triphosphate. GTP + H2O <=> Formamidopyrimidine nucleoside triphosphate (R00428, EC 3.5.4.16). Catalysed by GTP cyclohydrolase IA: DT070_10690.
(2) Formamidopyrimidine nucleoside triphosphate <=> 2,5-Diaminopyrimidine nucleoside triphosphate. Formamidopyrimidine nucleoside triphosphate + H2O <=> 2,5-Diaminopyrimidine nucleoside triphosphate + Formate (R05046, EC 3.5.4.16). Catalysed by GTP cyclohydrolase IA: DT070_10690.
(3) 2,5-Diaminopyrimidine nucleoside triphosphate <=> 2,5-Diamino-6-(5'-triphosphoryl-3',4'-trihydroxy-2'-oxopentyl)-amino-4-oxopyrimidine (R05048, EC 3.5.4.16). Catalysed by GTP cyclohydrolase IA: DT070_10690.
(4) 2,5-Diamino-6-(5'-triphosphoryl-3',4'-trihydroxy-2'-oxopentyl)-amino-4-oxopyrimidine <=> 7,8-Dihydroneopterin 3'-triphosphate. 7,8-Dihydroneopterin 3'-triphosphate + H2O <=> 2,5-Diamino-6-(5'-triphosphoryl-3',4'-trihydroxy-2'-oxopentyl)-amino-4-oxopyrimidine (R04639, EC 3.5.4.16). Catalysed by GTP cyclohydrolase IA: DT070_10690.
(5) 7,8-Dihydroneopterin 3'-triphosphate <=> Dihydroneopterin phosphate. 7,8-Dihydroneopterin 3'-triphosphate + H2O <=> Dihydroneopterin phosphate + Diphosphate (R04638, EC 3.6.1.67). Catalysed by dihydroneopterin triphosphate diphosphatase: DT070_10680.
(6) Dihydroneopterin phosphate <=> 7,8-Dihydroneopterin. Reaction R04621. No gene is listed for this step.
* Alternative to steps 5-6: 7,8-Dihydroneopterin 3'-triphosphate <=> 7,8-Dihydroneopterin. 7,8-Dihydroneopterin 3'-triphosphate + 3 H2O <=> 7,8-Dihydroneopterin + 3 Orthophosphate (R04620, EC 3.1.3.1). Catalysed by alkaline phosphatase D: DT070_18725.
(7) 7,8-Dihydroneopterin <=> 6-(Hydroxymethyl)-7,8-dihydropterin. 7,8-Dihydroneopterin <=> Glycolaldehyde + 6-(Hydroxymethyl)-7,8-dihydropterin (R03504, EC 4.1.2.25). Catalysed by 7,8-dihydroneopterin aldolase/epimerase/oxygenase: DT070_09585.
(8) 6-(Hydroxymethyl)-7,8-dihydropterin <=> 6-Hydroxymethyl-7,8-dihydropterin diphosphate. ATP + 6-(Hydroxymethyl)-7,8-dihydropterin <=> AMP + 6-Hydroxymethyl-7,8-dihydropterin diphosphate (R03503, EC 2.7.6.3). Catalysed by 2-amino-4-hydroxy-6-hydroxymethyldihydropteridine diphosphokinase: folK (DT070_12620).
(9) From the product of step 7: 6-(Hydroxymethyl)-7,8-dihydropterin <=> Dihydropteroate. 6-(Hydroxymethyl)-7,8-dihydropterin + 4-Aminobenzoate <=> Dihydropteroate + H2O (R03066, EC 2.5.1.15). Catalysed by dihydropteroate synthase: folP (DT070_15255).
(10) From the product of step 8: 6-Hydroxymethyl-7,8-dihydropterin diphosphate <=> Dihydropteroate. 6-Hydroxymethyl-7,8-dihydropterin diphosphate + 4-Aminobenzoate <=> Diphosphate + Dihydropteroate (R03067, EC 2.5.1.15). Catalysed by dihydropteroate synthase: folP.
(11) Dihydropteroate <=> Dihydrofolate. ATP + Dihydropteroate + L-Glutamate <=> ADP + Orthophosphate + Dihydrofolate (R02237, EC 6.3.2.12, 6.3.2.17). Catalysed by dihydrofolate synthase / folylpolyglutamate synthase: DT070_00845.
(12) Dihydrofolate <=> Tetrahydrofolate. Tetrahydrofolate + NAD+ <=> Dihydrofolate + NADH + H+ (R00936, EC 1.5.1.3). Catalysed by dihydrofolate reductase: DT070_20920. Alternatively: Tetrahydrofolate + NADP+ <=> Dihydrofolate + NADPH + H+ (R00939, EC 1.5.1.3). Catalysed by dihydrofolate reductase: DT070_20920.

[De novo purine biosynthesis, PRPP + glutamine => IMP (module M00048, complete in this genome)]
(1) 5-Phospho-alpha-D-ribose 1-diphosphate + L-Glutamine <=> 5-Phosphoribosylamine. 5-Phosphoribosylamine + Diphosphate + L-Glutamate <=> L-Glutamine + 5-Phospho-alpha-D-ribose 1-diphosphate + H2O (R01072, EC 2.4.2.14). Catalysed by amidophosphoribosyltransferase: DT070_00830.
(2) 5-Phosphoribosylamine <=> 5'-Phosphoribosylglycinamide. ATP + 5-Phosphoribosylamine + Glycine <=> ADP + Orthophosphate + 5'-Phosphoribosylglycinamide (R04144, EC 6.3.4.13). Catalysed by phosphoribosylamine---glycine ligase: DT070_17310.
(3) 5'-Phosphoribosylglycinamide <=> 5'-Phosphoribosyl-N-formylglycinamide. 10-Formyltetrahydrofolate + 5'-Phosphoribosylglycinamide <=> Tetrahydrofolate + 5'-Phosphoribosyl-N-formylglycinamide (R04325, EC 2.1.2.2). Catalysed by phosphoribosylglycinamide formyltransferase 1: DT070_11475. Alternatively: Formate + ATP + 5'-Phosphoribosylglycinamide <=> ADP + Orthophosphate + 5'-Phosphoribosyl-N-formylglycinamide (R06974, EC 6.3.1.21). Catalysed by phosphoribosylglycinamide formyltransferase 2: DT070_04185.
(4) 5'-Phosphoribosyl-N-formylglycinamide <=> 2-(Formamido)-N1-(5'-phosphoribosyl)acetamidine. ATP + 5'-Phosphoribosyl-N-formylglycinamide + L-Glutamine + H2O <=> ADP + Orthophosphate + 2-(Formamido)-N1-(5'-phosphoribosyl)acetamidine + L-Glutamate (R04463, EC 6.3.5.3). Catalysed by phosphoribosylformylglycinamidine synthase: DT070_17115.
(5) 2-(Formamido)-N1-(5'-phosphoribosyl)acetamidine <=> Aminoimidazole ribotide. ATP + 2-(Formamido)-N1-(5'-phosphoribosyl)acetamidine <=> ADP + Orthophosphate + Aminoimidazole ribotide (R04208, EC 6.3.3.1). Catalysed by phosphoribosylformylglycinamidine cyclo-ligase: DT070_12595.
(6) Aminoimidazole ribotide <=> 5-Carboxyamino-1-(5-phospho-D-ribosyl)imidazole. ATP + Aminoimidazole ribotide + HCO3- <=> ADP + Orthophosphate + 5-Carboxyamino-1-(5-phospho-D-ribosyl)imidazole (R07404, EC 6.3.4.18). Catalysed by 5-(carboxyamino)imidazole ribonucleotide synthase: DT070_08060.
(7) 5-Carboxyamino-1-(5-phospho-D-ribosyl)imidazole <=> 1-(5-Phospho-D-ribosyl)-5-amino-4-imidazolecarboxylate (R07405, EC 5.4.99.18). Catalysed by 5-(carboxyamino)imidazole ribonucleotide mutase: purE (DT070_08055).
(8) 1-(5-Phospho-D-ribosyl)-5-amino-4-imidazolecarboxylate <=> 1-(5'-Phosphoribosyl)-5-amino-4-(N-succinocarboxamide)-imidazole. ATP + 1-(5-Phospho-D-ribosyl)-5-amino-4-imidazolecarboxylate + L-Aspartate <=> ADP + Orthophosphate + 1-(5'-Phosphoribosyl)-5-amino-4-(N-succinocarboxamide)-imidazole (R04591, EC 6.3.2.6). Catalysed by phosphoribosylaminoimidazole-succinocarboxamide synthase: DT070_08040.
(9) 1-(5'-Phosphoribosyl)-5-amino-4-(N-succinocarboxamide)-imidazole <=> 1-(5'-Phosphoribosyl)-5-amino-4-imidazolecarboxamide. 1-(5'-Phosphoribosyl)-5-amino-4-(N-succinocarboxamide)-imidazole <=> Fumarate + 1-(5'-Phosphoribosyl)-5-amino-4-imidazolecarboxamide (R04559, EC 4.3.2.2). Catalysed by adenylosuccinate lyase: DT070_07785.
(10) 1-(5'-Phosphoribosyl)-5-amino-4-imidazolecarboxamide <=> 1-(5'-Phosphoribosyl)-5-formamido-4-imidazolecarboxamide. 10-Formyltetrahydrofolate + 1-(5'-Phosphoribosyl)-5-amino-4-imidazolecarboxamide <=> Tetrahydrofolate + 1-(5'-Phosphoribosyl)-5-formamido-4-imidazolecarboxamide (R04560, EC 2.1.2.3). Catalysed by phosphoribosylaminoimidazolecarboxamide formyltransferase / IMP cyclohydrolase: DT070_02600.
(11) 1-(5'-Phosphoribosyl)-5-formamido-4-imidazolecarboxamide <=> IMP. IMP + H2O <=> 1-(5'-Phosphoribosyl)-5-formamido-4-imidazolecarboxamide (R01127, EC 3.5.4.10). Catalysed by phosphoribosylaminoimidazolecarboxamide formyltransferase / IMP cyclohydrolase: DT070_02600.

[Citrate cycle (TCA cycle, Krebs cycle) (module M00009, complete in this genome)]
(1) Acetyl-CoA + Oxaloacetate <=> Citrate. Citrate + CoA <=> Acetyl-CoA + H2O + Oxaloacetate (R00351, EC 2.3.3.1). Catalysed by citrate synthase: gltA (DT070_12340), DT070_20405.
(2) Citrate <=> Isocitrate. Citrate <=> cis-Aconitate + H2O (R01325, EC 4.2.1.3). Catalysed by aconitate hydratase 2 / 2-methylisocitrate dehydratase: DT070_12395; aconitate hydratase A / 2-methylisocitrate dehydratase: DT070_12445. Then: Isocitrate <=> cis-Aconitate + H2O (R01900, EC 4.2.1.3). Catalysed by aconitate hydratase 2 / 2-methylisocitrate dehydratase: DT070_12395; aconitate hydratase A / 2-methylisocitrate dehydratase: DT070_12445. Alternatively: Citrate <=> Isocitrate (R01324, EC 4.2.1.3). Catalysed by aconitate hydratase 2 / 2-methylisocitrate dehydratase: DT070_12395; aconitate hydratase A / 2-methylisocitrate dehydratase: DT070_12445.
(3) Isocitrate <=> 2-Oxoglutarate. Isocitrate + NADP+ <=> Oxalosuccinate + NADPH + H+ (R01899, EC 1.1.1.42). Catalysed by isocitrate dehydrogenase: DT070_17530. Then: Oxalosuccinate <=> 2-Oxoglutarate + CO2 (R00268, EC 1.1.1.42). Catalysed by isocitrate dehydrogenase: DT070_17530. Alternatively: Isocitrate + NADP+ <=> 2-Oxoglutarate + CO2 + NADPH + H+ (R00267, EC 1.1.1.42). Catalysed by isocitrate dehydrogenase: DT070_17530.
(4) 2-Oxoglutarate + Enzyme N6-(lipoyl)lysine => [Dihydrolipoyllysine-residue succinyltransferase] S-succinyldihydrolipoyllysine. 2-Oxoglutarate + Thiamin diphosphate <=> 3-Carboxy-1-hydroxypropyl-ThPP + CO2 (R00621, EC 1.2.4.2). Catalysed by 2-oxoglutarate dehydrogenase E1 component: DT070_18135. Then: 3-Carboxy-1-hydroxypropyl-ThPP + Enzyme N6-(lipoyl)lysine <=> [Dihydrolipoyllysine-residue succinyltransferase] S-succinyldihydrolipoyllysine + Thiamin diphosphate (R03316, EC 1.2.4.2). Catalysed by 2-oxoglutarate dehydrogenase E1 component: DT070_18135. Alternatively: 2-Oxoglutarate + Enzyme N6-(lipoyl)lysine <=> [Dihydrolipoyllysine-residue succinyltransferase] S-succinyldihydrolipoyllysine + CO2 (R01700, EC 1.2.4.2). Catalysed by 2-oxoglutarate dehydrogenase E1 component: DT070_18135.
(5) [Dihydrolipoyllysine-residue succinyltransferase] S-succinyldihydrolipoyllysine => Succinyl-CoA + Enzyme N6-(dihydrolipoyl)lysine. Succinyl-CoA + Enzyme N6-(dihydrolipoyl)lysine <=> CoA + [Dihydrolipoyllysine-residue succinyltransferase] S-succinyldihydrolipoyllysine (R02570, EC 2.3.1.61). Catalysed by 2-oxoglutarate dehydrogenase E2 component (dihydrolipoamide succinyltransferase): DT070_18130.
(6) Enzyme N6-(dihydrolipoyl)lysine <=> Enzyme N6-(lipoyl)lysine. Enzyme N6-(dihydrolipoyl)lysine + NAD+ <=> Enzyme N6-(lipoyl)lysine + NADH + H+ (R07618, EC 1.8.1.4). Catalysed by dihydrolipoyl dehydrogenase: lpdA (DT070_18125), lpdA (DT070_18450).
(7) Succinyl-CoA <=> Succinate. ATP + Succinate + CoA <=> ADP + Orthophosphate + Succinyl-CoA (R00405, EC 6.2.1.5). Catalysed by succinyl-CoA synthetase alpha subunit: DT070_07620; succinyl-CoA synthetase beta subunit: DT070_07615.
(8) Succinate <=> Fumarate. Quinone + Succinate <=> Hydroquinone + Fumarate (R02164, EC 1.3.5.1). Catalysed by succinate dehydrogenase flavoprotein subunit: DT070_12355; succinate dehydrogenase iron-sulfur subunit: DT070_12350; succinate dehydrogenase cytochrome b subunit: sdhC (DT070_12365); succinate dehydrogenase membrane anchor subunit: sdhD (DT070_12360).
(9) Fumarate <=> (S)-Malate. (S)-Malate <=> Fumarate + H2O (R01082, EC 4.2.1.2). Catalysed by fumarate hydratase, class I: DT070_19820; fumarate hydratase, class II: fumC (DT070_19810).
(10) (S)-Malate <=> Oxaloacetate. (S)-Malate + NAD+ <=> Oxaloacetate + NADH + H+ (R00342, EC 1.1.1.37). Catalysed by malate dehydrogenase: DT070_12375.

[Valine/isoleucine biosynthesis, pyruvate => valine / 2-oxobutanoate => isoleucine (module M00019, complete in this genome)]
(1) Pyruvate <=> (S)-2-Acetolactate. (S)-2-Acetolactate + CO2 <=> 2 Pyruvate (R00226, EC 2.2.1.6). Catalysed by acetolactate synthase I/II/III large subunit: DT070_15775, DT070_19135; acetolactate synthase I/III small subunit: DT070_15780.
(2) (S)-2-Acetolactate <=> 3-Hydroxy-3-methyl-2-oxobutanoic acid (R05071, EC 1.1.1.86). Catalysed by ketol-acid reductoisomerase: DT070_15785.
(3) 3-Hydroxy-3-methyl-2-oxobutanoic acid => (R)-2,3-Dihydroxy-3-methylbutanoate. (R)-2,3-Dihydroxy-3-methylbutanoate + NADP+ <=> 3-Hydroxy-3-methyl-2-oxobutanoic acid + NADPH + H+ (R04440, EC 1.1.1.86). Catalysed by ketol-acid reductoisomerase: DT070_15785.
* Alternative to steps 2-3: (S)-2-Acetolactate => (R)-2,3-Dihydroxy-3-methylbutanoate. (R)-2,3-Dihydroxy-3-methylbutanoate + NADP+ <=> (S)-2-Acetolactate + NADPH + H+ (R04439, EC 1.1.1.86). Catalysed by ketol-acid reductoisomerase: DT070_15785.
(4) (R)-2,3-Dihydroxy-3-methylbutanoate <=> 3-Methyl-2-oxobutanoic acid. (R)-2,3-Dihydroxy-3-methylbutanoate <=> 3-Methyl-2-oxobutanoic acid + H2O (R04441, EC 4.2.1.9). Catalysed by dihydroxy-acid dehydratase: ilvD (DT070_19775).
(5) 3-Methyl-2-oxobutanoic acid <=> L-Valine. L-Valine + 2-Oxoglutarate <=> 3-Methyl-2-oxobutanoic acid + L-Glutamate (R01214, EC 2.6.1.42). Catalysed by branched-chain amino acid aminotransferase: DT070_05780.
(6) New starting compound: 2-Oxobutanoate <=> (S)-2-Aceto-2-hydroxybutanoate. Pyruvate + 2-Oxobutanoate <=> (S)-2-Aceto-2-hydroxybutanoate + CO2 (R08648, EC 2.2.1.6). Catalysed by acetolactate synthase I/II/III large subunit: DT070_15775, DT070_19135; acetolactate synthase I/III small subunit: DT070_15780.
